Group 10 secretory phospholipase A2 (gene PLA2G10, UniProt O15496, HMDBP00063, locus 16p13.1-p12); also called GX sPLA2, Group X secretory phospholipase A2, Phosphatidylcholine 2-acylhydrolase 10, sPLA2-X (part 3 of 11)

Organism: Homo sapiens

Associated metabolites
PE(18:4(6Z,9Z,12Z,15Z)/22:5(7Z,10Z,13Z,16Z,19Z)); PE(18:4(6Z,9Z,12Z,15Z)/22:6(4Z,7Z,10Z,13Z,16Z,19Z)); PE(18:4(6Z,9Z,12Z,15Z)/24:0); PE(18:4(6Z,9Z,12Z,15Z)/24:1(15Z)); PE(18:4(6Z,9Z,12Z,15Z)/P-16:0); PE(18:4(6Z,9Z,12Z,15Z)/P-18:0); PE(18:4(6Z,9Z,12Z,15Z)/P-18:1(11Z)); PE(18:4(6Z,9Z,12Z,15Z)/P-18:1(9Z)); PE(20:0/14:0); PE(20:0/14:1(9Z)); PE(20:0/15:0); PE(20:0/16:0); PE(20:0/16:1(9Z)); PE(20:0/18:0); PE(20:0/18:1(11Z)); PE(20:0/18:1(9Z)); PE(20:0/18:2(9Z,12Z)); PE(20:0/18:3(6Z,9Z,12Z)); PE(20:0/18:3(9Z,12Z,15Z)); PE(20:0/18:4(6Z,9Z,12Z,15Z)); PE(20:0/20:0); PE(20:0/20:1(11Z)); PE(20:0/20:2(11Z,14Z)); PE(20:0/20:3(5Z,8Z,11Z)); PE(20:0/20:3(8Z,11Z,14Z)); PE(20:0/20:4(5Z,8Z,11Z,14Z)); PE(20:0/20:4(8Z,11Z,14Z,17Z)); PE(20:0/20:5(5Z,8Z,11Z,14Z,17Z)); PE(20:0/22:0); PE(20:0/22:1(13Z)); PE(20:0/22:2(13Z,16Z)); PE(20:0/22:4(7Z,10Z,13Z,16Z)); PE(20:0/22:5(4Z,7Z,10Z,13Z,16Z)); PE(20:0/22:5(7Z,10Z,13Z,16Z,19Z)); PE(20:0/22:6(4Z,7Z,10Z,13Z,16Z,19Z)); PE(20:0/24:0); PE(20:0/24:1(15Z)); PE(20:0/P-16:0); PE(20:0/P-18:0); PE(20:0/P-18:1(11Z)); PE(20:0/P-18:1(9Z)); PE(20:1(11Z)/14:0); PE(20:1(11Z)/14:1(9Z)); PE(20:1(11Z)/15:0); PE(20:1(11Z)/16:0); PE(20:1(11Z)/16:1(9Z)); PE(20:1(11Z)/18:0); PE(20:1(11Z)/18:1(11Z)); PE(20:1(11Z)/18:1(9Z)); PE(20:1(11Z)/18:2(9Z,12Z)); PE(20:1(11Z)/18:3(6Z,9Z,12Z)); PE(20:1(11Z)/18:3(9Z,12Z,15Z)); PE(20:1(11Z)/18:4(6Z,9Z,12Z,15Z)); PE(20:1(11Z)/20:0); PE(20:1(11Z)/20:1(11Z)); PE(20:1(11Z)/20:2(11Z,14Z)); PE(20:1(11Z)/20:3(5Z,8Z,11Z)); PE(20:1(11Z)/20:3(8Z,11Z,14Z)); PE(20:1(11Z)/20:4(5Z,8Z,11Z,14Z)); PE(20:1(11Z)/20:4(8Z,11Z,14Z,17Z)); PE(20:1(11Z)/20:5(5Z,8Z,11Z,14Z,17Z)); PE(20:1(11Z)/22:0); PE(20:1(11Z)/22:1(13Z)); PE(20:1(11Z)/22:2(13Z,16Z)); PE(20:1(11Z)/22:4(7Z,10Z,13Z,16Z)); PE(20:1(11Z)/22:5(4Z,7Z,10Z,13Z,16Z)); PE(20:1(11Z)/22:5(7Z,10Z,13Z,16Z,19Z)); PE(20:1(11Z)/22:6(4Z,7Z,10Z,13Z,16Z,19Z)); PE(20:1(11Z)/24:0); PE(20:1(11Z)/24:1(15Z)); PE(20:1(11Z)/P-16:0); PE(20:1(11Z)/P-18:0); PE(20:1(11Z)/P-18:1(11Z)); PE(20:1(11Z)/P-18:1(9Z)); PE(20:2(11Z,14Z)/14:0); PE(20:2(11Z,14Z)/14:1(9Z)); PE(20:2(11Z,14Z)/15:0); PE(20:2(11Z,14Z)/16:0); PE(20:2(11Z,14Z)/16:1(9Z)); PE(20:2(11Z,14Z)/18:0); PE(20:2(11Z,14Z)/18:1(11Z)); PE(20:2(11Z,14Z)/18:1(9Z)); PE(20:2(11Z,14Z)/18:2(9Z,12Z)); PE(20:2(11Z,14Z)/18:3(6Z,9Z,12Z)); PE(20:2(11Z,14Z)/18:3(9Z,12Z,15Z)); PE(20:2(11Z,14Z)/18:4(6Z,9Z,12Z,15Z)); PE(20:2(11Z,14Z)/20:0); PE(20:2(11Z,14Z)/20:1(11Z)); PE(20:2(11Z,14Z)/20:2(11Z,14Z)); PE(20:2(11Z,14Z)/20:3(5Z,8Z,11Z)); PE(20:2(11Z,14Z)/20:3(8Z,11Z,14Z)); PE(20:2(11Z,14Z)/20:4(5Z,8Z,11Z,14Z)); PE(20:2(11Z,14Z)/20:4(8Z,11Z,14Z,17Z)); PE(20:2(11Z,14Z)/20:5(5Z,8Z,11Z,14Z,17Z)); PE(20:2(11Z,14Z)/22:0); PE(20:2(11Z,14Z)/22:1(13Z)); PE(20:2(11Z,14Z)/22:2(13Z,16Z)); PE(20:2(11Z,14Z)/22:4(7Z,10Z,13Z,16Z)); PE(20:2(11Z,14Z)/22:5(4Z,7Z,10Z,13Z,16Z)); PE(20:2(11Z,14Z)/22:5(7Z,10Z,13Z,16Z,19Z)); PE(20:2(11Z,14Z)/22:6(4Z,7Z,10Z,13Z,16Z,19Z)); PE(20:2(11Z,14Z)/24:0); PE(20:2(11Z,14Z)/24:1(15Z)); PE(20:2(11Z,14Z)/P-16:0); PE(20:2(11Z,14Z)/P-18:0); PE(20:2(11Z,14Z)/P-18:1(11Z)); PE(20:2(11Z,14Z)/P-18:1(9Z)); PE(20:3(5Z,8Z,11Z)/14:0); PE(20:3(5Z,8Z,11Z)/14:1(9Z)); PE(20:3(5Z,8Z,11Z)/15:0); PE(20:3(5Z,8Z,11Z)/16:0); PE(20:3(5Z,8Z,11Z)/16:1(9Z)); PE(20:3(5Z,8Z,11Z)/18:0); PE(20:3(5Z,8Z,11Z)/18:1(11Z)); PE(20:3(5Z,8Z,11Z)/18:1(9Z)); PE(20:3(5Z,8Z,11Z)/18:2(9Z,12Z)); PE(20:3(5Z,8Z,11Z)/18:3(6Z,9Z,12Z)); PE(20:3(5Z,8Z,11Z)/18:3(9Z,12Z,15Z)); PE(20:3(5Z,8Z,11Z)/18:4(6Z,9Z,12Z,15Z)); PE(20:3(5Z,8Z,11Z)/20:0); PE(20:3(5Z,8Z,11Z)/20:1(11Z)); PE(20:3(5Z,8Z,11Z)/20:2(11Z,14Z)); PE(20:3(5Z,8Z,11Z)/20:3(5Z,8Z,11Z)); PE(20:3(5Z,8Z,11Z)/20:3(8Z,11Z,14Z)); PE(20:3(5Z,8Z,11Z)/20:4(5Z,8Z,11Z,14Z)); PE(20:3(5Z,8Z,11Z)/20:4(8Z,11Z,14Z,17Z)); PE(20:3(5Z,8Z,11Z)/20:5(5Z,8Z,11Z,14Z,17Z)); PE(20:3(5Z,8Z,11Z)/22:0); PE(20:3(5Z,8Z,11Z)/22:1(13Z)); PE(20:3(5Z,8Z,11Z)/22:2(13Z,16Z)); PE(20:3(5Z,8Z,11Z)/22:4(7Z,10Z,13Z,16Z)); PE(20:3(5Z,8Z,11Z)/22:5(4Z,7Z,10Z,13Z,16Z)); PE(20:3(5Z,8Z,11Z)/22:5(7Z,10Z,13Z,16Z,19Z)); PE(20:3(5Z,8Z,11Z)/22:6(4Z,7Z,10Z,13Z,16Z,19Z)); PE(20:3(5Z,8Z,11Z)/24:0); PE(20:3(5Z,8Z,11Z)/24:1(15Z)); PE(20:3(5Z,8Z,11Z)/P-16:0); PE(20:3(5Z,8Z,11Z)/P-18:0); PE(20:3(5Z,8Z,11Z)/P-18:1(11Z)); PE(20:3(5Z,8Z,11Z)/P-18:1(9Z)); PE(20:3(8Z,11Z,14Z)/14:0); PE(20:3(8Z,11Z,14Z)/14:1(9Z)); PE(20:3(8Z,11Z,14Z)/15:0); PE(20:3(8Z,11Z,14Z)/16:0); PE(20:3(8Z,11Z,14Z)/16:1(9Z)); PE(20:3(8Z,11Z,14Z)/18:0); PE(20:3(8Z,11Z,14Z)/18:1(11Z)); PE(20:3(8Z,11Z,14Z)/18:1(9Z)); PE(20:3(8Z,11Z,14Z)/18:2(9Z,12Z)); PE(20:3(8Z,11Z,14Z)/18:3(6Z,9Z,12Z)); PE(20:3(8Z,11Z,14Z)/18:3(9Z,12Z,15Z)); PE(20:3(8Z,11Z,14Z)/18:4(6Z,9Z,12Z,15Z)); PE(20:3(8Z,11Z,14Z)/20:0); PE(20:3(8Z,11Z,14Z)/20:1(11Z)); PE(20:3(8Z,11Z,14Z)/20:2(11Z,14Z)); PE(20:3(8Z,11Z,14Z)/20:3(5Z,8Z,11Z)); PE(20:3(8Z,11Z,14Z)/20:3(8Z,11Z,14Z)); PE(20:3(8Z,11Z,14Z)/20:4(5Z,8Z,11Z,14Z)); PE(20:3(8Z,11Z,14Z)/20:4(8Z,11Z,14Z,17Z)); PE(20:3(8Z,11Z,14Z)/20:5(5Z,8Z,11Z,14Z,17Z)); PE(20:3(8Z,11Z,14Z)/22:0); PE(20:3(8Z,11Z,14Z)/22:1(13Z)); PE(20:3(8Z,11Z,14Z)/22:2(13Z,16Z)); PE(20:3(8Z,11Z,14Z)/22:4(7Z,10Z,13Z,16Z)); PE(20:3(8Z,11Z,14Z)/22:5(4Z,7Z,10Z,13Z,16Z)); PE(20:3(8Z,11Z,14Z)/22:5(7Z,10Z,13Z,16Z,19Z)); PE(20:3(8Z,11Z,14Z)/22:6(4Z,7Z,10Z,13Z,16Z,19Z)); PE(20:3(8Z,11Z,14Z)/24:0); PE(20:3(8Z,11Z,14Z)/24:1(15Z)); PE(20:3(8Z,11Z,14Z)/P-16:0); PE(20:3(8Z,11Z,14Z)/P-18:0); PE(20:3(8Z,11Z,14Z)/P-18:1(11Z)); PE(20:3(8Z,11Z,14Z)/P-18:1(9Z)); PE(20:4(5Z,8Z,11Z,14Z)/14:0); PE(20:4(5Z,8Z,11Z,14Z)/14:1(9Z)); PE(20:4(5Z,8Z,11Z,14Z)/15:0); PE(20:4(5Z,8Z,11Z,14Z)/16:0); PE(20:4(5Z,8Z,11Z,14Z)/16:1(9Z)); PE(20:4(5Z,8Z,11Z,14Z)/18:0); PE(20:4(5Z,8Z,11Z,14Z)/18:1(11Z)); PE(20:4(5Z,8Z,11Z,14Z)/18:1(9Z)); PE(20:4(5Z,8Z,11Z,14Z)/18:2(9Z,12Z)); PE(20:4(5Z,8Z,11Z,14Z)/18:3(6Z,9Z,12Z)); PE(20:4(5Z,8Z,11Z,14Z)/18:3(9Z,12Z,15Z)); PE(20:4(5Z,8Z,11Z,14Z)/18:4(6Z,9Z,12Z,15Z)); PE(20:4(5Z,8Z,11Z,14Z)/20:0); PE(20:4(5Z,8Z,11Z,14Z)/20:1(11Z)); PE(20:4(5Z,8Z,11Z,14Z)/20:2(11Z,14Z)); PE(20:4(5Z,8Z,11Z,14Z)/20:3(5Z,8Z,11Z)); PE(20:4(5Z,8Z,11Z,14Z)/20:3(8Z,11Z,14Z)); PE(20:4(5Z,8Z,11Z,14Z)/20:4(5Z,8Z,11Z,14Z)); PE(20:4(5Z,8Z,11Z,14Z)/20:4(8Z,11Z,14Z,17Z)); PE(20:4(5Z,8Z,11Z,14Z)/20:5(5Z,8Z,11Z,14Z,17Z)); PE(20:4(5Z,8Z,11Z,14Z)/22:0); PE(20:4(5Z,8Z,11Z,14Z)/22:1(13Z)); PE(20:4(5Z,8Z,11Z,14Z)/22:2(13Z,16Z)); PE(20:4(5Z,8Z,11Z,14Z)/22:4(7Z,10Z,13Z,16Z)); PE(20:4(5Z,8Z,11Z,14Z)/22:5(4Z,7Z,10Z,13Z,16Z)); PE(20:4(5Z,8Z,11Z,14Z)/22:5(7Z,10Z,13Z,16Z,19Z)); PE(20:4(5Z,8Z,11Z,14Z)/22:6(4Z,7Z,10Z,13Z,16Z,19Z)); PE(20:4(5Z,8Z,11Z,14Z)/24:0); PE(20:4(5Z,8Z,11Z,14Z)/24:1(15Z)); PE(20:4(5Z,8Z,11Z,14Z)/P-16:0); PE(20:4(5Z,8Z,11Z,14Z)/P-18:0); PE(20:4(5Z,8Z,11Z,14Z)/P-18:1(11Z)); PE(20:4(5Z,8Z,11Z,14Z)/P-18:1(9Z)); PE(20:4(8Z,11Z,14Z,17Z)/14:0); PE(20:4(8Z,11Z,14Z,17Z)/14:1(9Z)); PE(20:4(8Z,11Z,14Z,17Z)/15:0); PE(20:4(8Z,11Z,14Z,17Z)/16:0); PE(20:4(8Z,11Z,14Z,17Z)/16:1(9Z)); PE(20:4(8Z,11Z,14Z,17Z)/18:0); PE(20:4(8Z,11Z,14Z,17Z)/18:1(11Z)); PE(20:4(8Z,11Z,14Z,17Z)/18:1(9Z)); PE(20:4(8Z,11Z,14Z,17Z)/18:2(9Z,12Z)); PE(20:4(8Z,11Z,14Z,17Z)/18:3(6Z,9Z,12Z)); PE(20:4(8Z,11Z,14Z,17Z)/18:3(9Z,12Z,15Z)); PE(20:4(8Z,11Z,14Z,17Z)/18:4(6Z,9Z,12Z,15Z)); PE(20:4(8Z,11Z,14Z,17Z)/20:0); PE(20:4(8Z,11Z,14Z,17Z)/20:1(11Z)); PE(20:4(8Z,11Z,14Z,17Z)/20:2(11Z,14Z)); PE(20:4(8Z,11Z,14Z,17Z)/20:3(5Z,8Z,11Z)); PE(20:4(8Z,11Z,14Z,17Z)/20:3(8Z,11Z,14Z)); PE(20:4(8Z,11Z,14Z,17Z)/20:4(5Z,8Z,11Z,14Z)); PE(20:4(8Z,11Z,14Z,17Z)/20:4(8Z,11Z,14Z,17Z)); PE(20:4(8Z,11Z,14Z,17Z)/20:5(5Z,8Z,11Z,14Z,17Z)); PE(20:4(8Z,11Z,14Z,17Z)/22:0); PE(20:4(8Z,11Z,14Z,17Z)/22:1(13Z)); PE(20:4(8Z,11Z,14Z,17Z)/22:2(13Z,16Z)); PE(20:4(8Z,11Z,14Z,17Z)/22:4(7Z,10Z,13Z,16Z)); PE(20:4(8Z,11Z,14Z,17Z)/22:5(4Z,7Z,10Z,13Z,16Z)); PE(20:4(8Z,11Z,14Z,17Z)/22:5(7Z,10Z,13Z,16Z,19Z)); PE(20:4(8Z,11Z,14Z,17Z)/22:6(4Z,7Z,10Z,13Z,16Z,19Z)); PE(20:4(8Z,11Z,14Z,17Z)/24:0); PE(20:4(8Z,11Z,14Z,17Z)/24:1(15Z)); PE(20:4(8Z,11Z,14Z,17Z)/P-16:0); PE(20:4(8Z,11Z,14Z,17Z)/P-18:0); PE(20:4(8Z,11Z,14Z,17Z)/P-18:1(11Z)); PE(20:4(8Z,11Z,14Z,17Z)/P-18:1(9Z)); PE(20:5(5Z,8Z,11Z,14Z,17Z)/14:0); PE(20:5(5Z,8Z,11Z,14Z,17Z)/14:1(9Z)); PE(20:5(5Z,8Z,11Z,14Z,17Z)/15:0); PE(20:5(5Z,8Z,11Z,14Z,17Z)/16:0); PE(20:5(5Z,8Z,11Z,14Z,17Z)/16:1(9Z)); PE(20:5(5Z,8Z,11Z,14Z,17Z)/18:0); PE(20:5(5Z,8Z,11Z,14Z,17Z)/18:1(11Z)); PE(20:5(5Z,8Z,11Z,14Z,17Z)/18:1(9Z)); PE(20:5(5Z,8Z,11Z,14Z,17Z)/18:2(9Z,12Z)); PE(20:5(5Z,8Z,11Z,14Z,17Z)/18:3(6Z,9Z,12Z)); PE(20:5(5Z,8Z,11Z,14Z,17Z)/18:3(9Z,12Z,15Z)); PE(20:5(5Z,8Z,11Z,14Z,17Z)/18:4(6Z,9Z,12Z,15Z)); PE(20:5(5Z,8Z,11Z,14Z,17Z)/20:0); PE(20:5(5Z,8Z,11Z,14Z,17Z)/20:1(11Z)); PE(20:5(5Z,8Z,11Z,14Z,17Z)/20:2(11Z,14Z)); PE(20:5(5Z,8Z,11Z,14Z,17Z)/20:3(5Z,8Z,11Z)); PE(20:5(5Z,8Z,11Z,14Z,17Z)/20:3(8Z,11Z,14Z)); PE(20:5(5Z,8Z,11Z,14Z,17Z)/20:4(5Z,8Z,11Z,14Z)); PE(20:5(5Z,8Z,11Z,14Z,17Z)/20:4(8Z,11Z,14Z,17Z)); PE(20:5(5Z,8Z,11Z,14Z,17Z)/20:5(5Z,8Z,11Z,14Z,17Z)); PE(20:5(5Z,8Z,11Z,14Z,17Z)/22:0); PE(20:5(5Z,8Z,11Z,14Z,17Z)/22:1(13Z)); PE(20:5(5Z,8Z,11Z,14Z,17Z)/22:2(13Z,16Z)); PE(20:5(5Z,8Z,11Z,14Z,17Z)/22:4(7Z,10Z,13Z,16Z)); PE(20:5(5Z,8Z,11Z,14Z,17Z)/22:5(4Z,7Z,10Z,13Z,16Z)); PE(20:5(5Z,8Z,11Z,14Z,17Z)/22:5(7Z,10Z,13Z,16Z,19Z)); PE(20:5(5Z,8Z,11Z,14Z,17Z)/22:6(4Z,7Z,10Z,13Z,16Z,19Z)); PE(20:5(5Z,8Z,11Z,14Z,17Z)/24:0); PE(20:5(5Z,8Z,11Z,14Z,17Z)/24:1(15Z)); PE(20:5(5Z,8Z,11Z,14Z,17Z)/P-16:0); PE(20:5(5Z,8Z,11Z,14Z,17Z)/P-18:0); PE(20:5(5Z,8Z,11Z,14Z,17Z)/P-18:1(11Z)); PE(20:5(5Z,8Z,11Z,14Z,17Z)/P-18:1(9Z)); PE(22:0/14:0); PE(22:0/14:1(9Z)); PE(22:0/15:0); PE(22:0/16:0); PE(22:0/16:1(9Z)); PE(22:0/18:0); PE(22:0/18:1(11Z)); PE(22:0/18:1(9Z)); PE(22:0/18:2(9Z,12Z)); PE(22:0/18:3(6Z,9Z,12Z)); PE(22:0/18:3(9Z,12Z,15Z)); PE(22:0/18:4(6Z,9Z,12Z,15Z)); PE(22:0/20:0); PE(22:0/20:1(11Z)); PE(22:0/20:2(11Z,14Z)); PE(22:0/20:3(5Z,8Z,11Z)); PE(22:0/20:3(8Z,11Z,14Z)); PE(22:0/20:4(5Z,8Z,11Z,14Z)); PE(22:0/20:4(8Z,11Z,14Z,17Z)); PE(22:0/20:5(5Z,8Z,11Z,14Z,17Z)); PE(22:0/22:0); PE(22:0/22:1(13Z)); PE(22:0/22:2(13Z,16Z)); PE(22:0/22:4(7Z,10Z,13Z,16Z)); PE(22:0/22:5(4Z,7Z,10Z,13Z,16Z)); PE(22:0/22:5(7Z,10Z,13Z,16Z,19Z)); PE(22:0/22:6(4Z,7Z,10Z,13Z,16Z,19Z)); PE(22:0/24:0); PE(22:0/24:1(15Z)); PE(22:0/P-16:0); PE(22:0/P-18:0); PE(22:0/P-18:1(11Z)); PE(22:0/P-18:1(9Z)); PE(22:1(13Z)/14:0); PE(22:1(13Z)/14:1(9Z)); PE(22:1(13Z)/15:0); PE(22:1(13Z)/16:0); PE(22:1(13Z)/16:1(9Z)); PE(22:1(13Z)/18:0); PE(22:1(13Z)/18:1(11Z)); PE(22:1(13Z)/18:1(9Z)); PE(22:1(13Z)/18:2(9Z,12Z)); PE(22:1(13Z)/18:3(6Z,9Z,12Z)); PE(22:1(13Z)/18:3(9Z,12Z,15Z)); PE(22:1(13Z)/18:4(6Z,9Z,12Z,15Z)); PE(22:1(13Z)/20:0); PE(22:1(13Z)/20:1(11Z)); PE(22:1(13Z)/20:2(11Z,14Z)); PE(22:1(13Z)/20:3(5Z,8Z,11Z)); PE(22:1(13Z)/20:3(8Z,11Z,14Z)); PE(22:1(13Z)/20:4(5Z,8Z,11Z,14Z)); PE(22:1(13Z)/20:4(8Z,11Z,14Z,17Z)); PE(22:1(13Z)/20:5(5Z,8Z,11Z,14Z,17Z)); PE(22:1(13Z)/22:0); PE(22:1(13Z)/22:1(13Z)); PE(22:1(13Z)/22:2(13Z,16Z)); PE(22:1(13Z)/22:4(7Z,10Z,13Z,16Z)); PE(22:1(13Z)/22:5(4Z,7Z,10Z,13Z,16Z)); PE(22:1(13Z)/22:5(7Z,10Z,13Z,16Z,19Z)); PE(22:1(13Z)/22:6(4Z,7Z,10Z,13Z,16Z,19Z)); PE(22:1(13Z)/24:0); PE(22:1(13Z)/24:1(15Z)); PE(22:1(13Z)/P-16:0); PE(22:1(13Z)/P-18:0); PE(22:1(13Z)/P-18:1(11Z)); PE(22:1(13Z)/P-18:1(9Z)); PE(22:2(13Z,16Z)/14:0); PE(22:2(13Z,16Z)/14:1(9Z)); PE(22:2(13Z,16Z)/15:0); PE(22:2(13Z,16Z)/16:0); PE(22:2(13Z,16Z)/16:1(9Z)); PE(22:2(13Z,16Z)/18:0); PE(22:2(13Z,16Z)/18:1(11Z)); PE(22:2(13Z,16Z)/18:1(9Z)); PE(22:2(13Z,16Z)/18:2(9Z,12Z)); PE(22:2(13Z,16Z)/18:3(6Z,9Z,12Z)); PE(22:2(13Z,16Z)/18:3(9Z,12Z,15Z)); PE(22:2(13Z,16Z)/18:4(6Z,9Z,12Z,15Z)); PE(22:2(13Z,16Z)/20:0); PE(22:2(13Z,16Z)/20:1(11Z)); PE(22:2(13Z,16Z)/20:2(11Z,14Z)); PE(22:2(13Z,16Z)/20:3(5Z,8Z,11Z)); PE(22:2(13Z,16Z)/20:3(8Z,11Z,14Z)); PE(22:2(13Z,16Z)/20:4(5Z,8Z,11Z,14Z)); PE(22:2(13Z,16Z)/20:4(8Z,11Z,14Z,17Z)); PE(22:2(13Z,16Z)/20:5(5Z,8Z,11Z,14Z,17Z)); PE(22:2(13Z,16Z)/22:0); PE(22:2(13Z,16Z)/22:1(13Z)); PE(22:2(13Z,16Z)/22:2(13Z,16Z)); PE(22:2(13Z,16Z)/22:4(7Z,10Z,13Z,16Z)); PE(22:2(13Z,16Z)/22:5(4Z,7Z,10Z,13Z,16Z)); PE(22:2(13Z,16Z)/22:5(7Z,10Z,13Z,16Z,19Z)); PE(22:2(13Z,16Z)/22:6(4Z,7Z,10Z,13Z,16Z,19Z)); PE(22:2(13Z,16Z)/24:0); PE(22:2(13Z,16Z)/24:1(15Z)); PE(22:2(13Z,16Z)/P-16:0); PE(22:2(13Z,16Z)/P-18:0); PE(22:2(13Z,16Z)/P-18:1(11Z)); PE(22:2(13Z,16Z)/P-18:1(9Z)); PE(22:4(7Z,10Z,13Z,16Z)/14:0); PE(22:4(7Z,10Z,13Z,16Z)/14:1(9Z)); PE(22:4(7Z,10Z,13Z,16Z)/15:0); PE(22:4(7Z,10Z,13Z,16Z)/16:0); PE(22:4(7Z,10Z,13Z,16Z)/16:1(9Z)); PE(22:4(7Z,10Z,13Z,16Z)/18:0); PE(22:4(7Z,10Z,13Z,16Z)/18:1(11Z)); PE(22:4(7Z,10Z,13Z,16Z)/18:1(9Z)); PE(22:4(7Z,10Z,13Z,16Z)/18:2(9Z,12Z)); PE(22:4(7Z,10Z,13Z,16Z)/18:3(6Z,9Z,12Z)); PE(22:4(7Z,10Z,13Z,16Z)/18:3(9Z,12Z,15Z)); PE(22:4(7Z,10Z,13Z,16Z)/18:4(6Z,9Z,12Z,15Z)); PE(22:4(7Z,10Z,13Z,16Z)/20:0); PE(22:4(7Z,10Z,13Z,16Z)/20:1(11Z)); PE(22:4(7Z,10Z,13Z,16Z)/20:2(11Z,14Z)); PE(22:4(7Z,10Z,13Z,16Z)/20:3(5Z,8Z,11Z)); PE(22:4(7Z,10Z,13Z,16Z)/20:4(5Z,8Z,11Z,14Z)); PE(22:4(7Z,10Z,13Z,16Z)/20:4(8Z,11Z,14Z,17Z)); PE(22:4(7Z,10Z,13Z,16Z)/20:5(5Z,8Z,11Z,14Z,17Z)); PE(22:4(7Z,10Z,13Z,16Z)/22:0); PE(22:4(7Z,10Z,13Z,16Z)/22:1(13Z)); PE(22:4(7Z,10Z,13Z,16Z)/22:2(13Z,16Z)); PE(22:4(7Z,10Z,13Z,16Z)/22:4(7Z,10Z,13Z,16Z)); PE(22:4(7Z,10Z,13Z,16Z)/22:5(4Z,7Z,10Z,13Z,16Z)); PE(22:4(7Z,10Z,13Z,16Z)/22:5(7Z,10Z,13Z,16Z,19Z)); PE(22:4(7Z,10Z,13Z,16Z)/22:6(4Z,7Z,10Z,13Z,16Z,19Z)); PE(22:4(7Z,10Z,13Z,16Z)/24:0); PE(22:4(7Z,10Z,13Z,16Z)/24:1(15Z)); PE(22:4(7Z,10Z,13Z,16Z)/20:3(8Z,11Z,14Z)); PE(22:4(7Z,10Z,13Z,16Z)/P-16:0); PE(22:4(7Z,10Z,13Z,16Z)/P-18:0); PE(22:4(7Z,10Z,13Z,16Z)/P-18:1(11Z)); PE(22:4(7Z,10Z,13Z,16Z)/P-18:1(9Z)); PE(22:5(4Z,7Z,10Z,13Z,16Z)/14:0); PE(22:5(4Z,7Z,10Z,13Z,16Z)/14:1(9Z)); PE(22:5(4Z,7Z,10Z,13Z,16Z)/15:0); PE(22:5(4Z,7Z,10Z,13Z,16Z)/16:0); PE(22:5(4Z,7Z,10Z,13Z,16Z)/16:1(9Z)); PE(22:5(4Z,7Z,10Z,13Z,16Z)/18:0); PE(22:5(4Z,7Z,10Z,13Z,16Z)/18:1(11Z)); PE(22:5(4Z,7Z,10Z,13Z,16Z)/18:1(9Z)); PE(22:5(4Z,7Z,10Z,13Z,16Z)/18:2(9Z,12Z)); PE(22:5(4Z,7Z,10Z,13Z,16Z)/18:3(6Z,9Z,12Z)); PE(22:5(4Z,7Z,10Z,13Z,16Z)/18:3(9Z,12Z,15Z)); PE(22:5(4Z,7Z,10Z,13Z,16Z)/18:4(6Z,9Z,12Z,15Z)); PE(22:5(4Z,7Z,10Z,13Z,16Z)/20:0); PE(22:5(4Z,7Z,10Z,13Z,16Z)/20:1(11Z)); PE(22:5(4Z,7Z,10Z,13Z,16Z)/20:2(11Z,14Z)); PE(22:5(4Z,7Z,10Z,13Z,16Z)/20:3(5Z,8Z,11Z)); PE(22:5(4Z,7Z,10Z,13Z,16Z)/20:3(8Z,11Z,14Z)); PE(22:5(4Z,7Z,10Z,13Z,16Z)/20:4(5Z,8Z,11Z,14Z)); PE(22:5(4Z,7Z,10Z,13Z,16Z)/20:4(8Z,11Z,14Z,17Z)); PE(22:5(4Z,7Z,10Z,13Z,16Z)/20:5(5Z,8Z,11Z,14Z,17Z)); PE(22:5(4Z,7Z,10Z,13Z,16Z)/22:0); PE(22:5(4Z,7Z,10Z,13Z,16Z)/22:1(13Z)); PE(22:5(4Z,7Z,10Z,13Z,16Z)/22:2(13Z,16Z)); PE(22:5(4Z,7Z,10Z,13Z,16Z)/22:4(7Z,10Z,13Z,16Z)); PE(22:5(4Z,7Z,10Z,13Z,16Z)/22:5(4Z,7Z,10Z,13Z,16Z)); PE(22:5(4Z,7Z,10Z,13Z,16Z)/22:5(7Z,10Z,13Z,16Z,19Z)); PE(22:5(4Z,7Z,10Z,13Z,16Z)/22:6(4Z,7Z,10Z,13Z,16Z,19Z)); PE(22:5(4Z,7Z,10Z,13Z,16Z)/24:0); PE(22:5(4Z,7Z,10Z,13Z,16Z)/24:1(15Z)); PE(22:5(4Z,7Z,10Z,13Z,16Z)/P-16:0); PE(22:5(4Z,7Z,10Z,13Z,16Z)/P-18:0); PE(22:5(4Z,7Z,10Z,13Z,16Z)/P-18:1(11Z)); PE(22:5(4Z,7Z,10Z,13Z,16Z)/P-18:1(9Z)); PE(22:5(7Z,10Z,13Z,16Z,19Z)/14:0); PE(22:5(7Z,10Z,13Z,16Z,19Z)/14:1(9Z)); PE(22:5(7Z,10Z,13Z,16Z,19Z)/15:0); PE(22:5(7Z,10Z,13Z,16Z,19Z)/16:0); PE(22:5(7Z,10Z,13Z,16Z,19Z)/16:1(9Z)); PE(22:5(7Z,10Z,13Z,16Z,19Z)/18:0); PE(22:5(7Z,10Z,13Z,16Z,19Z)/18:1(11Z)); PE(22:5(7Z,10Z,13Z,16Z,19Z)/18:1(9Z)); PE(22:5(7Z,10Z,13Z,16Z,19Z)/18:2(9Z,12Z)); PE(22:5(7Z,10Z,13Z,16Z,19Z)/18:3(6Z,9Z,12Z)); PE(22:5(7Z,10Z,13Z,16Z,19Z)/18:3(9Z,12Z,15Z)); PE(22:5(7Z,10Z,13Z,16Z,19Z)/18:4(6Z,9Z,12Z,15Z)); PE(22:5(7Z,10Z,13Z,16Z,19Z)/20:0); PE(22:5(7Z,10Z,13Z,16Z,19Z)/20:1(11Z)); PE(22:5(7Z,10Z,13Z,16Z,19Z)/20:2(11Z,14Z)); PE(22:5(7Z,10Z,13Z,16Z,19Z)/20:3(5Z,8Z,11Z)); PE(22:5(7Z,10Z,13Z,16Z,19Z)/20:3(8Z,11Z,14Z)); PE(22:5(7Z,10Z,13Z,16Z,19Z)/20:4(5Z,8Z,11Z,14Z)); PE(22:5(7Z,10Z,13Z,16Z,19Z)/20:4(8Z,11Z,14Z,17Z)); PE(22:5(7Z,10Z,13Z,16Z,19Z)/20:5(5Z,8Z,11Z,14Z,17Z)); PE(22:5(7Z,10Z,13Z,16Z,19Z)/22:0); PE(22:5(7Z,10Z,13Z,16Z,19Z)/22:1(13Z)); PE(22:5(7Z,10Z,13Z,16Z,19Z)/22:2(13Z,16Z)); PE(22:5(7Z,10Z,13Z,16Z,19Z)/22:4(7Z,10Z,13Z,16Z)); PE(22:5(7Z,10Z,13Z,16Z,19Z)/22:5(4Z,7Z,10Z,13Z,16Z)); PE(22:5(7Z,10Z,13Z,16Z,19Z)/22:5(7Z,10Z,13Z,16Z,19Z)); PE(22:5(7Z,10Z,13Z,16Z,19Z)/22:6(4Z,7Z,10Z,13Z,16Z,19Z)); PE(22:5(7Z,10Z,13Z,16Z,19Z)/24:0); PE(22:5(7Z,10Z,13Z,16Z,19Z)/24:1(15Z)); PE(22:5(7Z,10Z,13Z,16Z,19Z)/P-16:0); PE(22:5(7Z,10Z,13Z,16Z,19Z)/P-18:0); PE(22:5(7Z,10Z,13Z,16Z,19Z)/P-18:1(11Z)); PE(22:5(7Z,10Z,13Z,16Z,19Z)/P-18:1(9Z)); PE(22:6(4Z,7Z,10Z,13Z,16Z,19Z)/14:0); PE(22:6(4Z,7Z,10Z,13Z,16Z,19Z)/14:1(9Z)); PE(22:6(4Z,7Z,10Z,13Z,16Z,19Z)/15:0); PE(22:6(4Z,7Z,10Z,13Z,16Z,19Z)/16:0); PE(22:6(4Z,7Z,10Z,13Z,16Z,19Z)/16:1(9Z)); PE(22:6(4Z,7Z,10Z,13Z,16Z,19Z)/18:0); PE(22:6(4Z,7Z,10Z,13Z,16Z,19Z)/18:1(11Z)); PE(22:6(4Z,7Z,10Z,13Z,16Z,19Z)/18:1(9Z)); PE(22:6(4Z,7Z,10Z,13Z,16Z,19Z)/18:2(9Z,12Z)); PE(22:6(4Z,7Z,10Z,13Z,16Z,19Z)/18:3(6Z,9Z,12Z)); PE(22:6(4Z,7Z,10Z,13Z,16Z,19Z)/18:3(9Z,12Z,15Z)); PE(22:6(4Z,7Z,10Z,13Z,16Z,19Z)/18:4(6Z,9Z,12Z,15Z)); PE(22:6(4Z,7Z,10Z,13Z,16Z,19Z)/20:0); PE(22:6(4Z,7Z,10Z,13Z,16Z,19Z)/20:1(11Z)); PE(22:6(4Z,7Z,10Z,13Z,16Z,19Z)/20:2(11Z,14Z)); PE(22:6(4Z,7Z,10Z,13Z,16Z,19Z)/20:3(5Z,8Z,11Z)); PE(22:6(4Z,7Z,10Z,13Z,16Z,19Z)/20:3(8Z,11Z,14Z)); PE(22:6(4Z,7Z,10Z,13Z,16Z,19Z)/20:4(5Z,8Z,11Z,14Z)); PE(22:6(4Z,7Z,10Z,13Z,16Z,19Z)/20:4(8Z,11Z,14Z,17Z)); PE(22:6(4Z,7Z,10Z,13Z,16Z,19Z)/20:5(5Z,8Z,11Z,14Z,17Z)); PE(22:6(4Z,7Z,10Z,13Z,16Z,19Z)/22:0); PE(22:6(4Z,7Z,10Z,13Z,16Z,19Z)/22:1(13Z)); PE(22:6(4Z,7Z,10Z,13Z,16Z,19Z)/22:2(13Z,16Z)); PE(22:6(4Z,7Z,10Z,13Z,16Z,19Z)/22:4(7Z,10Z,13Z,16Z)); PE(22:6(4Z,7Z,10Z,13Z,16Z,19Z)/22:5(4Z,7Z,10Z,13Z,16Z)); PE(22:6(4Z,7Z,10Z,13Z,16Z,19Z)/22:5(7Z,10Z,13Z,16Z,19Z)); PE(22:6(4Z,7Z,10Z,13Z,16Z,19Z)/22:6(4Z,7Z,10Z,13Z,16Z,19Z)); PE(22:6(4Z,7Z,10Z,13Z,16Z,19Z)/24:0); PE(22:6(4Z,7Z,10Z,13Z,16Z,19Z)/24:1(15Z)); PE(22:6(4Z,7Z,10Z,13Z,16Z,19Z)/P-16:0); PE(22:6(4Z,7Z,10Z,13Z,16Z,19Z)/P-18:0); PE(22:6(4Z,7Z,10Z,13Z,16Z,19Z)/P-18:1(11Z)); PE(22:6(4Z,7Z,10Z,13Z,16Z,19Z)/P-18:1(9Z)); PE(24:0/14:0); PE(24:0/14:1(9Z)); PE(24:0/15:0); PE(24:0/16:0); PE(24:0/16:1(9Z)); PE(24:0/18:0); PE(24:0/18:1(11Z)); PE(24:0/18:1(9Z)); PE(24:0/18:2(9Z,12Z)); PE(24:0/18:3(6Z,9Z,12Z)); PE(24:0/18:3(9Z,12Z,15Z)); PE(24:0/18:4(6Z,9Z,12Z,15Z)); PE(24:0/20:0); PE(24:0/20:1(11Z)); PE(24:0/20:2(11Z,14Z)); PE(24:0/20:3(5Z,8Z,11Z)); PE(24:0/20:3(8Z,11Z,14Z)); PE(24:0/20:4(5Z,8Z,11Z,14Z)); PE(24:0/20:4(8Z,11Z,14Z,17Z)); PE(24:0/20:5(5Z,8Z,11Z,14Z,17Z)); PE(24:0/22:0); PE(24:0/22:1(13Z)); PE(24:0/22:2(13Z,16Z)); PE(24:0/22:4(7Z,10Z,13Z,16Z)); PE(24:0/22:5(4Z,7Z,10Z,13Z,16Z)); PE(24:0/22:5(7Z,10Z,13Z,16Z,19Z)); PE(24:0/22:6(4Z,7Z,10Z,13Z,16Z,19Z)); PE(24:0/24:0); PE(24:0/24:1(15Z)); PE(24:0/P-16:0); PE(24:0/P-18:0); PE(24:0/P-18:1(11Z)); PE(24:0/P-18:1(9Z)); PE(24:1(15Z)/14:0); PE(24:1(15Z)/14:1(9Z)); PE(24:1(15Z)/15:0); PE(24:1(15Z)/16:0); PE(24:1(15Z)/16:1(9Z)); PE(24:1(15Z)/18:0); PE(24:1(15Z)/18:1(11Z)); PE(24:1(15Z)/18:1(9Z)); PE(24:1(15Z)/18:2(9Z,12Z)); PE(24:1(15Z)/18:3(6Z,9Z,12Z)); PE(24:1(15Z)/18:3(9Z,12Z,15Z)); PE(24:1(15Z)/18:4(6Z,9Z,12Z,15Z)); PE(24:1(15Z)/20:0); PE(24:1(15Z)/20:1(11Z)); PE(24:1(15Z)/20:2(11Z,14Z)); PE(24:1(15Z)/20:3(5Z,8Z,11Z)); PE(24:1(15Z)/20:3(8Z,11Z,14Z)); PE(24:1(15Z)/20:4(5Z,8Z,11Z,14Z)); PE(24:1(15Z)/20:4(8Z,11Z,14Z,17Z)); PE(24:1(15Z)/20:5(5Z,8Z,11Z,14Z,17Z)); PE(24:1(15Z)/22:0); PE(24:1(15Z)/22:1(13Z)); PE(24:1(15Z)/22:2(13Z,16Z)); PE(24:1(15Z)/22:4(7Z,10Z,13Z,16Z)); PE(24:1(15Z)/22:5(4Z,7Z,10Z,13Z,16Z)); PE(24:1(15Z)/22:5(7Z,10Z,13Z,16Z,19Z)); PE(24:1(15Z)/22:6(4Z,7Z,10Z,13Z,16Z,19Z)); PE(24:1(15Z)/24:0); PE(24:1(15Z)/24:1(15Z)); PE(24:1(15Z)/P-16:0); PE(24:1(15Z)/P-18:0); PE(24:1(15Z)/P-18:1(11Z)); PE(24:1(15Z)/P-18:1(9Z)); LysoPC(14:0/0:0); LysoPC(14:1(9Z)/0:0); LysoPC(15:0/0:0); LysoPC(16:0/0:0); LysoPC(16:1(9Z)/0:0); LysoPC(18:0/0:0); LysoPC(18:1(11Z)/0:0); LysoPC(18:2(9Z,12Z)/0:0); LysoPC(18:3(6Z,9Z,12Z)/0:0); LysoPC(18:3(9Z,12Z,15Z)/0:0); LysoPC(18:4(6Z,9Z,12Z,15Z)/0:0); LysoPC(20:0/0:0); LysoPC(20:1(11Z)/0:0); LysoPC(20:2(11Z,14Z)/0:0); LysoPC(20:3(5Z,8Z,11Z)/0:0); LysoPC(20:3(8Z,11Z,14Z)/0:0); LysoPC(20:4(5Z,8Z,11Z,14Z)/0:0); LysoPC(20:4(8Z,11Z,14Z,17Z)/0:0); LysoPC(20:5(5Z,8Z,11Z,14Z,17Z)/0:0); LysoPC(22:0/0:0); LysoPC(22:1(13Z)/0:0); LysoPC(22:2(13Z,16Z)/0:0); LysoPC(22:4(7Z,10Z,13Z,16Z)/0:0); LysoPC(22:5(4Z,7Z,10Z,13Z,16Z)/0:0); LysoPC(22:5(7Z,10Z,13Z,16Z,19Z)/0:0); LysoPC(22:6(4Z,7Z,10Z,13Z,16Z,19Z)/0:0); LysoPC(24:0/0:0); LysoPC(24:1(15Z)/0:0); LysoPC(P-16:0/0:0); LysoPC(P-18:1(9Z)/0:0); LysoPC(O-18:0/0:0); PE(P-16:0/16:0); PC(O-16:0/18:2(9Z,12Z)) (PMID 12486725); PE(P-18:0/20:4(5Z,8Z,11Z,14Z)) (PMID 12486725); PE(P-16:0/22:6(4Z,7Z,10Z,13Z,16Z,19Z)) (PMID 12486725); PS(16:0/16:0); PS(18:0/18:1(9Z)); PS(18:0/20:0); PS(18:0/20:4(8Z,11Z,14Z,17Z)); PS(18:0/22:5(7Z,10Z,13Z,16Z,19Z)); PS(18:0/22:6(4Z,7Z,10Z,13Z,16Z,19Z)); PS(14:0/14:0); PS(14:0/14:1(9Z)); PS(14:0/16:0); PS(14:0/16:1(9Z)); PS(14:0/18:0); PS(14:0/18:1(9Z)); PS(14:0/18:2(9Z,12Z)); PS(14:0/18:3(9Z,12Z,15Z)); PS(14:0/20:3(8Z,11Z,14Z)); PS(14:0/20:4(5Z,8Z,11Z,14Z)); PS(14:0/22:6(4Z,7Z,10Z,13Z,16Z,19Z)); PS(14:1(9Z)/14:0); PS(14:1(9Z)/14:1(9Z)); PS(14:1(9Z)/16:0); PS(14:1(9Z)/16:1(9Z)); PS(14:1(9Z)/18:0); PS(14:1(9Z)/18:1(9Z)); PS(14:1(9Z)/18:2(9Z,12Z)); PS(14:1(9Z)/18:3(9Z,12Z,15Z)); PS(14:1(9Z)/20:3(8Z,11Z,14Z)); PS(14:1(9Z)/20:4(5Z,8Z,11Z,14Z)); PS(14:1(9Z)/22:6(4Z,7Z,10Z,13Z,16Z,19Z)); PS(16:0/14:0); PS(16:0/14:1(9Z)); PS(16:0/16:1(9Z)); PS(16:0/18:0); PS(16:0/18:1(9Z)); PS(16:0/18:2(9Z,12Z)); PS(16:0/18:3(9Z,12Z,15Z)); PS(16:0/20:3(8Z,11Z,14Z)); PS(16:0/20:4(5Z,8Z,11Z,14Z)); PS(16:0/22:6(4Z,7Z,10Z,13Z,16Z,19Z)); PS(16:1(9Z)/14:0); PS(16:1(9Z)/14:1(9Z)); PS(16:1(9Z)/16:0); PS(16:1(9Z)/16:1(9Z)); PS(16:1(9Z)/18:0); PS(16:1(9Z)/18:1(9Z)); PS(16:1(9Z)/18:2(9Z,12Z)); PS(16:1(9Z)/18:3(9Z,12Z,15Z)); PS(16:1(9Z)/20:3(8Z,11Z,14Z)); PS(16:1(9Z)/20:4(5Z,8Z,11Z,14Z)); PS(16:1(9Z)/22:6(4Z,7Z,10Z,13Z,16Z,19Z)); PS(18:0/14:0); PS(18:0/14:1(9Z)); PS(18:0/16:0); PS(18:0/16:1(9Z)); PS(18:0/18:0); PS(18:0/18:2(9Z,12Z)); PS(18:0/18:3(9Z,12Z,15Z)); PS(18:0/20:3(8Z,11Z,14Z)); PS(18:0/20:4(5Z,8Z,11Z,14Z)); PS(18:1(9Z)/14:0); PS(18:1(9Z)/14:1(9Z)); PS(18:1(9Z)/16:0); PS(18:1(9Z)/16:1(9Z)); PS(18:1(9Z)/18:0); PS(18:1(9Z)/18:1(9Z)); PS(18:1(9Z)/18:2(9Z,12Z)); PS(18:1(9Z)/18:3(9Z,12Z,15Z)); PS(18:1(9Z)/20:3(8Z,11Z,14Z)); PS(18:1(9Z)/20:4(5Z,8Z,11Z,14Z)); PS(18:1(9Z)/22:6(4Z,7Z,10Z,13Z,16Z,19Z)); PS(18:2(9Z,12Z)/14:0); PS(18:2(9Z,12Z)/14:1(9Z)); PS(18:2(9Z,12Z)/16:0); PS(18:2(9Z,12Z)/16:1(9Z)); PS(18:2(9Z,12Z)/18:0); PS(18:2(9Z,12Z)/18:1(9Z)); PS(18:2(9Z,12Z)/18:2(9Z,12Z)); PS(18:2(9Z,12Z)/18:3(9Z,12Z,15Z)); PS(18:2(9Z,12Z)/20:3(8Z,11Z,14Z)); PS(18:2(9Z,12Z)/20:4(5Z,8Z,11Z,14Z)); PS(18:2(9Z,12Z)/22:6(4Z,7Z,10Z,13Z,16Z,19Z)); PS(18:3(9Z,12Z,15Z)/14:0); PS(18:3(9Z,12Z,15Z)/14:1(9Z)); PS(18:3(9Z,12Z,15Z)/16:0); PS(18:3(9Z,12Z,15Z)/16:1(9Z)); PS(18:3(9Z,12Z,15Z)/18:0); PS(18:3(9Z,12Z,15Z)/18:1(9Z)); PS(18:3(9Z,12Z,15Z)/18:2(9Z,12Z)); PS(18:3(9Z,12Z,15Z)/18:3(9Z,12Z,15Z)); PS(18:3(9Z,12Z,15Z)/20:3(8Z,11Z,14Z)); PS(18:3(9Z,12Z,15Z)/20:4(5Z,8Z,11Z,14Z)); PS(18:3(9Z,12Z,15Z)/22:6(4Z,7Z,10Z,13Z,16Z,19Z)); PS(20:3(8Z,11Z,14Z)/14:0); PS(20:3(8Z,11Z,14Z)/14:1(9Z)); PS(20:3(8Z,11Z,14Z)/16:0); PS(20:3(8Z,11Z,14Z)/16:1(9Z)); PS(20:3(8Z,11Z,14Z)/18:0); PS(20:3(8Z,11Z,14Z)/18:1(9Z)); PS(20:3(8Z,11Z,14Z)/18:2(9Z,12Z)); PS(20:3(8Z,11Z,14Z)/18:3(9Z,12Z,15Z)); PS(20:3(8Z,11Z,14Z)/20:3(8Z,11Z,14Z)); PS(20:3(8Z,11Z,14Z)/20:4(5Z,8Z,11Z,14Z)); PS(20:3(8Z,11Z,14Z)/22:6(4Z,7Z,10Z,13Z,16Z,19Z)); PS(20:4(5Z,8Z,11Z,14Z)/14:0); PS(20:4(5Z,8Z,11Z,14Z)/14:1(9Z)); PS(20:4(5Z,8Z,11Z,14Z)/16:0); PS(20:4(5Z,8Z,11Z,14Z)/16:1(9Z)); PS(20:4(5Z,8Z,11Z,14Z)/18:0); PS(20:4(5Z,8Z,11Z,14Z)/18:1(9Z)); PS(20:4(5Z,8Z,11Z,14Z)/18:2(9Z,12Z)); PS(20:4(5Z,8Z,11Z,14Z)/18:3(9Z,12Z,15Z)); PS(20:4(5Z,8Z,11Z,14Z)/20:3(8Z,11Z,14Z)); PS(20:4(5Z,8Z,11Z,14Z)/20:4(5Z,8Z,11Z,14Z)); PS(20:4(5Z,8Z,11Z,14Z)/22:6(4Z,7Z,10Z,13Z,16Z,19Z)); PS(22:6(4Z,7Z,10Z,13Z,16Z,19Z)/14:0); PS(22:6(4Z,7Z,10Z,13Z,16Z,19Z)/14:1(9Z)); PS(22:6(4Z,7Z,10Z,13Z,16Z,19Z)/16:0)